One subsystem of Pseudomonas_aeruginosa_M1608_SEED_model (liaochen1988/Source_code_for_Pseudomonas_Metabolomics_Paper), a genome-scale metabolic model of Pseudomonas aeruginosa: 7 reactions and 10 genes.
The model file names no subsystems; reactions are grouped by the subsystem or pathway that their identifiers have in BiGG, VMH, KEGG or MetaCyc, so a group may be only a fragment of its pathway.

1. L Arabinose aldose ketose isomerase, EC 5.3.1.4
   L-Arabinose <-> L-Ribulose  (cytosol_0)
   Genes: fig|287.6622.peg.4540 or fig|287.6622.peg.5972 or fig|287.6622.peg.3063 or fig|287.6622.peg.3335

2. D xylose aldose ketose isomerase, EC 5.3.1.5
   Xylose <-> D-Lyxulose  (cytosol_0)
   Genes: fig|287.6622.peg.5217

3. ATP:D-xylulose 5-phosphotransferase, EC 2.7.1.17
   ATP + D-Lyxulose <-> ADP + H+ + D-Xylulose5-phosphate  (cytosol_0)
   Genes: fig|287.6622.peg.3171

4. L-ribulose-5-phosphate 3-epimerase, EC 5.-.-.-, 5.1.3.1, 5.1.3.22
   L-ribulose-5-phosphate <-> L-Xylulose 5-phosphate  (cytosol_0)
   Genes: fig|287.6622.peg.5938 or fig|287.6622.peg.4139

5. L xylulose 1 phosphate glycolaldehyde lyase glycerone phosphate forming, EC 4.1.2.19
   L-Xylulose 1-phosphate <-> Glycerone-phosphate + Glycolaldehyde  (cytosol_0)
   Genes: fig|287.6622.peg.4606

6. UTP:alpha-D-glucose-1-phosphate uridylyltransferase, EC 2.7.7.9
   Glucose-1-phosphate + UTP -> UDP-glucose + PPi  (cytosol_0)
   Genes: unknown gene

7. UDP glucose NAD 6 oxidoreductase, EC 1.1.1.22
   H2O + 2 NAD + UDP-glucose <-> 2 NADH + 3 H+ + UDPglucuronate  (cytosol_0)
   Genes: fig|287.6622.peg.4548

Genes: fig|287.6622.peg.4548, fig|287.6622.peg.3171, fig|287.6622.peg.4540, fig|287.6622.peg.5972, fig|287.6622.peg.3063, fig|287.6622.peg.3335, fig|287.6622.peg.5217, fig|287.6622.peg.5938, fig|287.6622.peg.4139, fig|287.6622.peg.4606

Subsystem: Pentose and glucuronate interconversions